blankName (saracardoso/Metabolic_Models): Keratan sulfate biosynthesis
Organism: Homo sapiens
59 reactions and 22 genes.

1. MAR07335, EC 2.4.99.6
   CMP-N-acetylneuraminate + l2fn2m2masn => CMP + H+ + keratan sulfate I biosynthesis, precursor 1  (Golgi apparatus)
   Genes: ST3GAL4 or ST3GAL3

2. MAR07336
   keratan sulfate I biosynthesis, precursor 1 + UDP-N-acetylglucosamine => H+ + keratan sulfate I biosynthesis, precursor 2 + UDP  (Golgi apparatus)
   Genes: B3GNT7 or B3GNT2 or B4GAT1 or QTGAL or B3GNT4 or B3GNT8 or B3GNT3

3. MAR07337
   keratan sulfate I biosynthesis, precursor 2 + UDP-galactose => H+ + keratan sulfate I biosynthesis, precursor 3 + UDP  (Golgi apparatus)
   Genes: B4GALT1 or B4GALT2 or B4GALT5 or B4GALT3

4. MAR07338
   keratan sulfate I biosynthesis, precursor 3 + UDP-N-acetylglucosamine => H+ + keratan sulfate I biosynthesis, precursor 4 + UDP  (Golgi apparatus)
   Genes: B3GNT7 or B3GNT2 or B4GAT1 or QTGAL or B3GNT4 or B3GNT8 or B3GNT3

5. MAR07339, EC 2.8.2.-
   keratan sulfate I biosynthesis, precursor 4 + PAPS => H+ + keratan sulfate I biosynthesis, precursor 5 + PAP  (Golgi apparatus)
   Genes: CHST5 or CHST4 or CHST2 or CHST6

6. MAR07340
   keratan sulfate I biosynthesis, precursor 5 + UDP-galactose => H+ + keratan sulfate I biosynthesis, precursor 6 + UDP  (Golgi apparatus)
   Genes: B4GALT1 or B4GALT2 or B4GALT5 or B4GALT3

7. MAR07341
   keratan sulfate I biosynthesis, precursor 6 + UDP-N-acetylglucosamine => H+ + keratan sulfate I biosynthesis, precursor 7 + UDP  (Golgi apparatus)
   Genes: B3GNT7 or B3GNT2 or B4GAT1 or QTGAL or B3GNT4 or B3GNT8 or B3GNT3

8. MAR07342, EC 2.8.2.-
   keratan sulfate I biosynthesis, precursor 7 + PAPS => H+ + keratan sulfate I biosynthesis, precursor 8 + PAP  (Golgi apparatus)
   Genes: CHST5 or CHST4 or CHST2 or CHST6

9. MAR07343
   keratan sulfate I biosynthesis, precursor 8 + UDP-galactose => H+ + keratan sulfate I biosynthesis, precursor 9 + UDP  (Golgi apparatus)
   Genes: B4GALT1 or B4GALT2 or B4GALT5 or B4GALT3

10. MAR07344
   keratan sulfate I biosynthesis, precursor 9 + UDP-N-acetylglucosamine => H+ + keratan sulfate I biosynthesis, precursor 10 + UDP  (Golgi apparatus)
   Genes: B3GNT7 or B3GNT2 or B4GAT1 or QTGAL or B3GNT4 or B3GNT8 or B3GNT3

11. MAR07345, EC 2.8.2.-
   keratan sulfate I biosynthesis, precursor 10 + PAPS => H+ + keratan sulfate I biosynthesis, precursor 11 + PAP  (Golgi apparatus)
   Genes: CHST5 or CHST4 or CHST2 or CHST6

12. MAR07346
   keratan sulfate I biosynthesis, precursor 11 + UDP-galactose => H+ + keratan sulfate I biosynthesis, precursor 12 + UDP  (Golgi apparatus)
   Genes: B4GALT1 or B4GALT2 or B4GALT5 or B4GALT3

13. MAR07347
   keratan sulfate I biosynthesis, precursor 12 + UDP-N-acetylglucosamine => H+ + keratan sulfate I biosynthesis, precursor 13 + UDP  (Golgi apparatus)
   Genes: B3GNT7 or B3GNT2 or B4GAT1 or QTGAL or B3GNT4 or B3GNT8 or B3GNT3

14. MAR07348, EC 2.8.2.-
   keratan sulfate I biosynthesis, precursor 13 + PAPS => H+ + keratan sulfate I biosynthesis, precursor 14 + PAP  (Golgi apparatus)
   Genes: CHST5 or CHST4 or CHST2 or CHST6

15. MAR07349
   keratan sulfate I biosynthesis, precursor 14 + UDP-galactose => H+ + keratan sulfate I biosynthesis, precursor 15 + UDP  (Golgi apparatus)
   Genes: B4GALT1 or B4GALT2 or B4GALT5 or B4GALT3

16. MAR07350
   keratan sulfate I biosynthesis, precursor 15 + UDP-N-acetylglucosamine => H+ + keratan sulfate I biosynthesis, precursor 16 + UDP  (Golgi apparatus)
   Genes: B3GNT7 or B3GNT2 or B4GAT1 or QTGAL or B3GNT4 or B3GNT8 or B3GNT3

17. MAR07351, EC 2.8.2.-
   keratan sulfate I biosynthesis, precursor 16 + PAPS => H+ + keratan sulfate I biosynthesis, precursor 17 + PAP  (Golgi apparatus)
   Genes: CHST5 or CHST4 or CHST2 or CHST6

18. MAR07352
   keratan sulfate I biosynthesis, precursor 17 + UDP-galactose => H+ + keratan sulfate I biosynthesis, precursor 18 + UDP  (Golgi apparatus)
   Genes: B4GALT1 or B4GALT2 or B4GALT5 or B4GALT3

19. MAR07353
   keratan sulfate I biosynthesis, precursor 18 + UDP-N-acetylglucosamine => H+ + keratan sulfate I biosynthesis, precursor 19 + UDP  (Golgi apparatus)
   Genes: B3GNT7 or B3GNT2 or B4GAT1 or QTGAL or B3GNT4 or B3GNT8 or B3GNT3

20. MAR07354, EC 2.8.2.-
   keratan sulfate I biosynthesis, precursor 19 + PAPS => H+ + keratan sulfate I biosynthesis, precursor 20 + PAP  (Golgi apparatus)
   Genes: CHST5 or CHST4 or CHST2 or CHST6

21. MAR07355
   keratan sulfate I biosynthesis, precursor 20 + UDP-galactose => H+ + keratan sulfate I biosynthesis, precursor 21 + UDP  (Golgi apparatus)
   Genes: B4GALT1 or B4GALT2 or B4GALT5 or B4GALT3

22. MAR07356
   keratan sulfate I biosynthesis, precursor 21 + UDP-N-acetylglucosamine => H+ + keratan sulfate I biosynthesis, precursor 22 + UDP  (Golgi apparatus)
   Genes: B3GNT7 or B3GNT2 or B4GAT1 or QTGAL or B3GNT4 or B3GNT8 or B3GNT3

23. MAR07357, EC 2.8.2.-
   keratan sulfate I biosynthesis, precursor 22 + PAPS => H+ + keratan sulfate I biosynthesis, precursor 23 + PAP  (Golgi apparatus)
   Genes: CHST5 or CHST4 or CHST2 or CHST6

24. MAR07358
   keratan sulfate I biosynthesis, precursor 23 + UDP-galactose => H+ + keratan sulfate I biosynthesis, precursor 24 + UDP  (Golgi apparatus)
   Genes: B4GALT1 or B4GALT2 or B4GALT5 or B4GALT3

25. MAR07359
   keratan sulfate I biosynthesis, precursor 24 + UDP-N-acetylglucosamine => H+ + keratan sulfate I biosynthesis, precursor 25 + UDP  (Golgi apparatus)
   Genes: B3GNT7 or B3GNT2 or B4GAT1 or QTGAL or B3GNT4 or B3GNT8 or B3GNT3

26. MAR07360, EC 2.8.2.-
   keratan sulfate I biosynthesis, precursor 25 + PAPS => H+ + keratan sulfate I biosynthesis, precursor 26 + PAP  (Golgi apparatus)
   Genes: CHST5 or CHST4 or CHST2 or CHST6

27. MAR07361
   keratan sulfate I biosynthesis, precursor 26 + UDP-galactose => H+ + keratan sulfate I biosynthesis, precursor 27 + UDP  (Golgi apparatus)
   Genes: B4GALT1 or B4GALT2 or B4GALT5 or B4GALT3

28. MAR07362
   keratan sulfate I biosynthesis, precursor 27 + UDP-N-acetylglucosamine => H+ + keratan sulfate I biosynthesis, precursor 28 + UDP  (Golgi apparatus)
   Genes: B3GNT7 or B3GNT2 or B4GAT1 or QTGAL or B3GNT4 or B3GNT8 or B3GNT3

29. MAR07363, EC 2.8.2.-
   keratan sulfate I biosynthesis, precursor 28 + PAPS => H+ + keratan sulfate I biosynthesis, precursor 29 + PAP  (Golgi apparatus)
   Genes: CHST5 or CHST4 or CHST2 or CHST6

30. MAR07364
   keratan sulfate I biosynthesis, precursor 29 + UDP-galactose => H+ + keratan sulfate I biosynthesis, precursor 30 + UDP  (Golgi apparatus)
   Genes: B4GALT1 or B4GALT2 or B4GALT5 or B4GALT3

31. MAR07365
   keratan sulfate I biosynthesis, precursor 30 + UDP-N-acetylglucosamine => H+ + keratan sulfate I biosynthesis, precursor 31 + UDP  (Golgi apparatus)
   Genes: B3GNT7 or B3GNT2 or B4GAT1 or QTGAL or B3GNT4 or B3GNT8 or B3GNT3

32. MAR07366, EC 2.8.2.-
   keratan sulfate I biosynthesis, precursor 31 + PAPS => H+ + keratan sulfate I biosynthesis, precursor 32 + PAP  (Golgi apparatus)
   Genes: CHST5 or CHST4 or CHST2 or CHST6

33. MAR07367
   keratan sulfate I biosynthesis, precursor 32 + UDP-galactose => H+ + keratan sulfate I biosynthesis, precursor 33 + UDP  (Golgi apparatus)
   Genes: B4GALT1 or B4GALT2 or B4GALT5 or B4GALT3

34. MAR07368
   keratan sulfate I biosynthesis, precursor 33 + UDP-N-acetylglucosamine => H+ + keratan sulfate I biosynthesis, precursor 34 + UDP  (Golgi apparatus)
   Genes: B3GNT7 or B3GNT2 or B4GAT1 or QTGAL or B3GNT4 or B3GNT8 or B3GNT3

35. MAR07369, EC 2.8.2.-
   keratan sulfate I biosynthesis, precursor 34 + PAPS => H+ + keratan sulfate I biosynthesis, precursor 35 + PAP  (Golgi apparatus)
   Genes: CHST5 or CHST4 or CHST2 or CHST6

36. MAR07370
   keratan sulfate I biosynthesis, precursor 35 + UDP-galactose => H+ + keratan sulfate I biosynthesis, precursor 36 + UDP  (Golgi apparatus)
   Genes: B4GALT1 or B4GALT2 or B4GALT5 or B4GALT3

37. MAR07371, EC 2.8.2.17, 2.8.2.21
   keratan sulfate I biosynthesis, precursor 36 + PAPS => H+ + keratan sulfate I + PAP  (Golgi apparatus)
   Genes: CHST3 or CHST7 or CHST1

38. MAR07442, EC 2.4.99.4
   CMP-N-acetylneuraminate + core 2 => CMP + H+ + keratan sulfate II biosynthesis, precursor 1  (Golgi apparatus)
   Genes: ST3GAL1 or ST3GAL4 or ST3GAL2

39. MAR07443
   keratan sulfate II biosynthesis, precursor 1 + UDP-galactose => H+ + keratan sulfate II biosynthesis, precursor 2 + UDP  (Golgi apparatus)
   Genes: B4GALT1 or B4GALT2 or B4GALT5 or B4GALT3

40. MAR07444
   keratan sulfate II biosynthesis, precursor 2 + UDP-N-acetylglucosamine => H+ + keratan sulfate II biosynthesis, precursor 3 + UDP  (Golgi apparatus)
   Genes: B3GNT7 or B3GNT2 or B4GAT1 or QTGAL or B3GNT4 or B3GNT8 or B3GNT3

41. MAR07445
   keratan sulfate II biosynthesis, precursor 3 + UDP-galactose => H+ + keratan sulfate II biosynthesis, precursor 4 + UDP  (Golgi apparatus)
   Genes: B4GALT1 or B4GALT2 or B4GALT5 or B4GALT3

42. MAR07446
   keratan sulfate II biosynthesis, precursor 4 + UDP-N-acetylglucosamine => H+ + keratan sulfate II biosynthesis, precursor 5 + UDP  (Golgi apparatus)
   Genes: B3GNT7 or B3GNT2 or B4GAT1 or QTGAL or B3GNT4 or B3GNT8 or B3GNT3

43. MAR07447, EC 2.8.2.-
   keratan sulfate II biosynthesis, precursor 5 + PAPS => H+ + keratan sulfate II biosynthesis, precursor 6 + PAP  (Golgi apparatus)
   Genes: CHST5 or CHST4 or CHST2 or CHST6

44. MAR07448
   keratan sulfate II biosynthesis, precursor 6 + UDP-galactose => H+ + keratan sulfate II biosynthesis, precursor 7 + UDP  (Golgi apparatus)
   Genes: B4GALT1 or B4GALT2 or B4GALT5 or B4GALT3

45. MAR07449
   keratan sulfate II biosynthesis, precursor 7 + UDP-N-acetylglucosamine => H+ + keratan sulfate II biosynthesis, precursor 8 + UDP  (Golgi apparatus)
   Genes: B3GNT7 or B3GNT2 or B4GAT1 or QTGAL or B3GNT4 or B3GNT8 or B3GNT3

46. MAR07450, EC 2.8.2.-
   keratan sulfate II biosynthesis, precursor 8 + PAPS => H+ + keratan sulfate II biosynthesis, precursor 9 + PAP  (Golgi apparatus)
   Genes: CHST5 or CHST4 or CHST2 or CHST6

47. MAR07451
   keratan sulfate II biosynthesis, precursor 9 + UDP-galactose => H+ + keratan sulfate II biosynthesis, precursor 10 + UDP  (Golgi apparatus)
   Genes: B4GALT1 or B4GALT2 or B4GALT5 or B4GALT3

48. MAR07452, EC 2.8.2.17, 2.8.2.21
   keratan sulfate II biosynthesis, precursor 10 + PAPS => H+ + keratan sulfate II (core 2-linked) + PAP  (Golgi apparatus)
   Genes: CHST3 or CHST7 or CHST1

49. MAR07471
   core 4 + 2 UDP-galactose => 2 H+ + keratan sulfate II (core 4-linked), biosynthesis, precursor 1 + 2 UDP  (Golgi apparatus)
   Genes: B4GALT1 or B4GALT2 or B4GALT5 or B4GALT3

50. MAR07472, EC 2.4.99.4
   CMP-N-acetylneuraminate + keratan sulfate II (core 4-linked), biosynthesis, precursor 1 => CMP + H+ + keratan sulfate II (core 4-linked), biosynthesis, precursor 2  (Golgi apparatus)
   Genes: ST3GAL1 or ST3GAL4 or ST3GAL2

51. MAR07473
   keratan sulfate II (core 4-linked), biosynthesis, precursor 2 + UDP-N-acetylglucosamine => H+ + keratan sulfate II (core 4-linked), biosynthesis, precursor 3 + UDP  (Golgi apparatus)
   Genes: B3GNT7 or B3GNT2 or B4GAT1 or QTGAL or B3GNT4 or B3GNT8 or B3GNT3

52. MAR07474
   keratan sulfate II (core 4-linked), biosynthesis, precursor 3 + UDP-galactose => H+ + keratan sulfate II (core 4-linked), biosynthesis, precursor 4 + UDP  (Golgi apparatus)
   Genes: B4GALT1 or B4GALT2 or B4GALT5 or B4GALT3

53. MAR07475
   keratan sulfate II (core 4-linked), biosynthesis, precursor 4 + UDP-N-acetylglucosamine => H+ + keratan sulfate II (core 4-linked), biosynthesis, precursor 5 + UDP  (Golgi apparatus)
   Genes: B3GNT7 or B3GNT2 or B4GAT1 or QTGAL or B3GNT4 or B3GNT8 or B3GNT3

54. MAR07476, EC 2.8.2.-
   keratan sulfate II (core 4-linked), biosynthesis, precursor 5 + PAPS => H+ + keratan sulfate II (core 4-linked), biosynthesis, precursor 6 + PAP  (Golgi apparatus)
   Genes: CHST5 or CHST4 or CHST2 or CHST6

55. MAR07477
   keratan sulfate II (core 4-linked), biosynthesis, precursor 6 + UDP-galactose => H+ + keratan sulfate II (core 4-linked), biosynthesis, precursor 7 + UDP  (Golgi apparatus)
   Genes: B4GALT1 or B4GALT2 or B4GALT5 or B4GALT3

56. MAR07478
   keratan sulfate II (core 4-linked), biosynthesis, precursor 7 + UDP-N-acetylglucosamine => H+ + keratan sulfate II (core 4-linked), biosynthesis, precursor 8 + UDP  (Golgi apparatus)
   Genes: B3GNT7 or B3GNT2 or B4GAT1 or QTGAL or B3GNT4 or B3GNT8 or B3GNT3

57. MAR07479, EC 2.8.2.-
   keratan sulfate II (core 4-linked), biosynthesis, precursor 8 + PAPS => H+ + keratan sulfate II (core 4-linked), biosynthesis, precursor 9 + PAP  (Golgi apparatus)
   Genes: CHST5 or CHST4 or CHST2 or CHST6

58. MAR07480
   keratan sulfate II (core 4-linked), biosynthesis, precursor 9 + UDP-galactose => H+ + keratan sulfate II (core 4-linked), biosynthesis, precursor 10 + UDP  (Golgi apparatus)
   Genes: B4GALT1 or B4GALT2 or B4GALT5 or B4GALT3

59. MAR07481, EC 2.8.2.17, 2.8.2.21
   keratan sulfate II (core 4-linked), biosynthesis, precursor 10 + PAPS => H+ + keratan sulfate II (core 4-linked) + PAP  (Golgi apparatus)
   Genes: CHST3 or CHST7 or CHST1